84112.437 (emmamglass/ProbioticsAndWomensHealth): Lysine biosynthesis
Organism: Eggerthella lenta
12 reactions and 21 genes.
The model file names no subsystems; reactions are grouped by the subsystem or pathway that their identifiers have in BiGG, VMH, KEGG or MetaCyc, so a group may be only a fragment of its pathway.
The model names genes by KEGG entries, such as eyy:EGYY_01560. These are probably homologs, not this organism's own genes.

1. N-Succinyl-LL-2,6-diaminoheptanedioate amidohydrolase, EC 3.5.1.18
   N-Succinyl-L-2,6-diaminopimelate + H2O <-> LL-2,6-Diaminopimelate + Succinate  (cytosol)
   Genes: eyy:EGYY_01560 or pws:A7983_01480 or ajo:RZ95_12160

2. LL-2,6-Diaminoheptanedioate 2-epimerase, EC 5.1.1.7
   LL-2,6-Diaminopimelate <-> meso-2,6-Diaminopimelate  (cytosol)

3. meso-2,6-diaminoheptanedioate:NADP+ oxidoreductase (deaminating), EC 1.4.1.16
   meso-2,6-Diaminopimelate + H2O + NADP <-> L-2-Amino-6-oxopimelate + NADPH + NH3 + H+  (cytosol)
   Genes: ele:Elen_0753

4. DAP-decarboxylase, EC 4.1.1.20
   H+ + meso-2,6-Diaminopimelate -> L-Lysine + CO2  (cytosol)
   Genes: ele:Elen_0279 or ele:Elen_2183

5. Udp-N-Acetylmuramoyl-L-Alanyl-D-Glutamate:(L)-Meso-2,6-Diaminoheptanedioate Gamma-Ligase (Adp-Forming), EC 6.3.2.13
   UDP-N-acetylmuramoyl-L-alanyl-D-glutamate + ATP + meso-2,6-Diaminopimelate -> UDP-N-acetylmuramoyl-L-alanyl-D-gamma-glutamyl-meso-2-6-diaminopimelate + ADP + Phosphate + H+  (cytosol)
   Genes: ele:Elen_2100

6. UDP-N-acetylmuramoyl-L-alanyl-D-glutamyl-meso-2,6-diaminopimeloyl-D-alanyl-D-alanine synthetase, EC 6.3.2.10, 6.3.2.15
   Ala-Ala + UDP-N-acetylmuramoyl-L-alanyl-D-gamma-glutamyl-meso-2-6-diaminopimelate + ATP <-> UDP-N-acetylmuramoyl-L-alanyl-D-glutamyl-6-carboxy-L-lysyl-D-alanyl- D-alanine + ADP + Phosphate + H+  (cytosol)
   Genes: halk:CUU95_12670 or net:Neut_0908 or ele:Elen_2099

7. (S)-2,3,4,5-tetrahydropyridine-2,6-dicarboxylate:NAD(P)+ oxidoreductase, EC 1.3.1.26
   tetrahydrodipicolinate + NAD <-> Dihydrodipicolinate + NADH + H+  (cytosol)
   Genes: ele:Elen_1627 or ele:Elen_0454

8. (S)-2,3,4,5-tetrahydropyridine-2,6-dicarboxylate:NAD(P)+ oxidoreductase, EC 1.3.1.26
   NADP + tetrahydrodipicolinate <-> NADPH + H+ + Dihydrodipicolinate  (cytosol)
   Genes: ele:Elen_1627 or ele:Elen_0454

9. 2-Aminoadipic Aminotransferase, EC 2.6.1.39
   L-2-Aminoadipate + 2-Oxoglutarate <-> 2-Oxoadipate + L-Glutamate  (cytosol)
   Genes: cad:Curi_c14420 or scd:Spica_0930 or plab:C6361_16920 or kbs:EPA93_25850 or sti:Sthe_2225 or mas:Mahau_2250

10. N-Succinyl-L-2,6-Diaminoheptanedioate:2-Oxoglutarate Amino-Transferase, EC 2.6.1.17
   2-Oxoglutarate + N-Succinyl-L-2,6-diaminopimelate <-> N-Succinyl-L-2-amino-6-oxopimelate + L-Glutamate  (cytosol)
   Genes: ele:Elen_2341

11. Succinyl-Coa:2,3,4,5-Tetrahydropyridine-2,6-Dicarboxylate N-Succinyltransferase, EC 2.3.1.117
   H2O + Succinyl-CoA + tetrahydrodipicolinate <-> N-Succinyl-L-2-amino-6-oxopimelate + CoA  (cytosol)

12. Acetyl-CoA:L-2,3,4,5-tetrahydrodipicolinate N2-acetyltransferase, EC 2.3.1.89
   H2O + Acetyl-CoA + tetrahydrodipicolinate <-> L-2-Acetamido-6-oxopimelate + CoA  (cytosol)
   Genes: sutk:FG381_00750 or fri:FraEuI1c_6084